Pathway: Biosynthesis of cofactors - Cutibacterium acnes KCOM 1861 (= ChDC B594) (part 1 of 2)
KEGG pathway cacn01240
Organism: Cutibacterium acnes KCOM 1861 (= ChDC B594) (Prokaryotes > Bacteria > Actinomycetota > Cutibacterium)
The steps and any description are KEGG's general ones. This genome's genes are matched to them by orthology.
Class: Pathway map

## Pyrimidine ribonucleotide biosynthesis, UMP => UDP/UTP,CDP/CTP (module M00052, complete in this genome)
Step 1: UMP <=> UDP. ATP + UMP <=> ADP + UDP (R00158, EC 2.7.4.22). Catalysed by uridylate kinase: pyrH (RN83_08070).
Step 2: UDP <=> UTP. ATP + UDP <=> ADP + UTP (R00156, EC 2.7.4.6). Catalysed by nucleoside-diphosphate kinase: RN83_04655.
Step 3: UTP => CTP. ATP + UTP + Ammonia <=> ADP + Orthophosphate + CTP (R00571, EC 6.3.4.2). Catalysed by CTP synthase: RN83_07385. Alternatively: ATP + UTP + L-Glutamine + H2O <=> ADP + Orthophosphate + CTP + L-Glutamate (R00573, EC 6.3.4.2). Catalysed by CTP synthase: RN83_07385.
Step 4: CTP <=> CDP. ATP + CDP <=> ADP + CTP (R00570, EC 2.7.4.6). Catalysed by nucleoside-diphosphate kinase: RN83_04655.

## Coenzyme A biosynthesis, pantothenate => CoA (module M00120, complete in this genome)
Step 1: Pantothenate => D-4'-Phosphopantothenate. ATP + Pantothenate <=> ADP + D-4'-Phosphopantothenate (R03018, EC 2.7.1.33). Catalysed by type I pantothenate kinase: RN83_09305.
Step 2: D-4'-Phosphopantothenate => (R)-4'-Phosphopantothenoyl-L-cysteine. CTP + D-4'-Phosphopantothenate + L-Cysteine <=> CMP + Diphosphate + (R)-4'-Phosphopantothenoyl-L-cysteine (R04231, EC 6.3.2.5). Catalysed by phosphopantothenoylcysteine decarboxylase / phosphopantothenate---cysteine ligase: RN83_06335.
Step 3: (R)-4'-Phosphopantothenoyl-L-cysteine => Pantetheine 4'-phosphate. (R)-4'-Phosphopantothenoyl-L-cysteine <=> Pantetheine 4'-phosphate + CO2 (R03269, EC 4.1.1.36). Catalysed by phosphopantothenoylcysteine decarboxylase / phosphopantothenate---cysteine ligase: RN83_06335.
Step 4: Pantetheine 4'-phosphate => Dephospho-CoA. ATP + Pantetheine 4'-phosphate <=> Diphosphate + Dephospho-CoA (R03035, EC 2.7.7.3). Catalysed by pantetheine-phosphate adenylyltransferase: RN83_07785.
Step 5: Dephospho-CoA => CoA. ATP + Dephospho-CoA <=> ADP + CoA (R00130, EC 2.7.1.24). Catalysed by dephospho-CoA kinase: RN83_04495.

## Biotin biosynthesis, pimeloyl-ACP/CoA => biotin (module M00123, complete in this genome)
Step 1: Pimeloyl-[acyl-carrier protein] => 8-Amino-7-oxononanoate. Pimeloyl-[acyl-carrier protein] + L-Alanine <=> 8-Amino-7-oxononanoate + Acyl-carrier protein + CO2 (R10124, EC 2.3.1.47). Catalysed by 8-amino-7-oxononanoate synthase: RN83_09625.
Step 2: New starting compound: Pimeloyl-CoA => 8-Amino-7-oxononanoate. Pimeloyl-CoA + L-Alanine <=> 8-Amino-7-oxononanoate + CoA + CO2 (R03210, EC 2.3.1.47). Catalysed by 8-amino-7-oxononanoate synthase: RN83_09625.
Step 3: 8-Amino-7-oxononanoate => 7,8-Diaminononanoate. S-Adenosyl-L-methionine + 8-Amino-7-oxononanoate <=> S-Adenosyl-4-methylthio-2-oxobutanoate + 7,8-Diaminononanoate (R03231, EC 2.6.1.62). Catalysed by adenosylmethionine---8-amino-7-oxononanoate aminotransferase: RN83_05200.
Step 4: 7,8-Diaminononanoate => Dethiobiotin. ATP + 7,8-Diaminononanoate + CO2 <=> ADP + Orthophosphate + Dethiobiotin (R03182, EC 6.3.3.3). Catalysed by dethiobiotin synthetase: RN83_05205.
Step 5: Dethiobiotin => Biotin. Dethiobiotin + Sulfur donor + 2 S-Adenosyl-L-methionine + 2 e- + 2 H+ <=> Biotin + 2 L-Methionine + 2 5'-Deoxyadenosine (R01078, EC 2.8.1.6). Catalysed by biotin synthase: RN83_07490.

## Adenine ribonucleotide biosynthesis, IMP => ADP,ATP (module M00049, complete in this genome)
Step 1: IMP => N6-(1,2-Dicarboxyethyl)-AMP. GTP + IMP + L-Aspartate <=> GDP + Orthophosphate + N6-(1,2-Dicarboxyethyl)-AMP (R01135, EC 6.3.4.4). Catalysed by adenylosuccinate synthase: RN83_10285.
Step 2: N6-(1,2-Dicarboxyethyl)-AMP => AMP. N6-(1,2-Dicarboxyethyl)-AMP <=> Fumarate + AMP (R01083, EC 4.3.2.2). Catalysed by adenylosuccinate lyase: RN83_10275.
Step 3: AMP => ADP. ATP + AMP <=> 2 ADP (R00127, EC 2.7.4.3). Catalysed by adenylate kinase: RN83_09465.
Step 4: ADP => ATP. ATP + NDP <=> ADP + Nucleoside triphosphate (R00331, EC 2.7.4.6). Catalysed by nucleoside-diphosphate kinase: RN83_04655.

## C1-unit interconversion, prokaryotes (module M00140, complete in this genome)
Step 1: Tetrahydrofolate => 5,10-Methylenetetrahydrofolate. 5,10-Methylenetetrahydrofolate + Glycine + H2O <=> Tetrahydrofolate + L-Serine (R00945, EC 2.1.2.1). Catalysed by glycine hydroxymethyltransferase: RN83_02320.
Step 2: 5,10-Methylenetetrahydrofolate <=> 5,10-Methenyltetrahydrofolate. 5,10-Methylenetetrahydrofolate + NADP+ <=> 5,10-Methenyltetrahydrofolate + NADPH (R01220, EC 1.5.1.5). Catalysed by methylenetetrahydrofolate dehydrogenase (NADP+) / methenyltetrahydrofolate cyclohydrolase: RN83_09040.
Step 3: 5,10-Methenyltetrahydrofolate <=> 10-Formyltetrahydrofolate. 5,10-Methenyltetrahydrofolate + H2O <=> 10-Formyltetrahydrofolate + H+ (R01655, EC 3.5.4.9). Catalysed by methylenetetrahydrofolate dehydrogenase (NADP+) / methenyltetrahydrofolate cyclohydrolase: RN83_09040.
Step 4: 10-Formyltetrahydrofolate => Tetrahydrofolate. Tetrahydrofolate + Formate + ATP <=> ADP + Orthophosphate + 10-Formyltetrahydrofolate (R00943, EC 6.3.4.3). Catalysed by formate--tetrahydrofolate ligase: RN83_00660.

## Lipoic acid biosynthesis, plants and bacteria, octanoyl-ACP => dihydrolipoyl-E2/H (module M00881, complete in this genome)
Step 1: Octanoyl-[acp] => [Lipoyl-carrier protein E2]-N6-octanoyl-L-lysine. Octanoyl-[acp] + Lipoyl-carrier protein E2 <=> [Lipoyl-carrier protein E2]-N6-octanoyl-L-lysine + Acyl-carrier protein (R12427, EC 2.3.1.181). Catalysed by lipoyl(octanoyl) transferase: RN83_04015.
Step 2: [Lipoyl-carrier protein E2]-N6-octanoyl-L-lysine => Enzyme N6-(dihydrolipoyl)lysine. [Lipoyl-carrier protein E2]-N6-octanoyl-L-lysine + [Fe-S] cluster scaffold protein carrying a [4Fe-4S]2+ cluster + 2 S-Adenosyl-L-methionine + 2 Reduced [2Fe-2S] ferredoxin + 8 H+ <=> Enzyme N6-(dihydrolipoyl)lysine + [Fe-S] cluster scaffold protein + 2 Hydrogen sulfide + 4 Fe2+ + 2 L-Methionine + 2 5'-Deoxyadenosine + 2 Oxidized [2Fe-2S] ferredoxin (R12423, EC 2.8.1.8). Catalysed by lipoyl synthase: RN83_04000.
Step 3: From the substrate of step 1: Octanoyl-[acp] => [Glycine cleavage system H]-N6-octanoyl-L-lysine. Octanoyl-[acp] + Glycine cleavage system H <=> [Glycine cleavage system H]-N6-octanoyl-L-lysine + Acyl-carrier protein (R12428, EC 2.3.1.181). Catalysed by lipoyl(octanoyl) transferase: RN83_04015.
Step 4: [Glycine cleavage system H]-N6-octanoyl-L-lysine => Dihydrolipoylprotein. [Glycine cleavage system H]-N6-octanoyl-L-lysine + [Fe-S] cluster scaffold protein carrying a [4Fe-4S]2+ cluster + 2 S-Adenosyl-L-methionine + 2 Reduced [2Fe-2S] ferredoxin + 8 H+ <=> Dihydrolipoylprotein + [Fe-S] cluster scaffold protein + 2 Hydrogen sulfide + 4 Fe2+ + 2 L-Methionine + 2 5'-Deoxyadenosine + 2 Oxidized [2Fe-2S] ferredoxin (R12424, EC 2.8.1.8). Catalysed by lipoyl synthase: RN83_04000.

## Cobalamin biosynthesis, anaerobic, uroporphyrinogen III => sirohydrochlorin => cobyrinate a,c-diamide (module M00924, partly present)
Step 1: Uroporphyrinogen III => Precorrin 2. 2 S-Adenosyl-L-methionine + Uroporphyrinogen III <=> 2 S-Adenosyl-L-homocysteine + Precorrin 2 (R03194, EC 2.1.1.107). Catalysed by uroporphyrin-III C-methyltransferase: RN83_02675; uroporphyrinogen III methyltransferase / synthase: RN83_02080.
Step 2: Precorrin 2 => Sirohydrochlorin. Reaction R03947. No gene is listed for this step.
Step 3: Sirohydrochlorin => Cobalt-sirohydrochlorin. Sirohydrochlorin + Cobalt ion <=> Cobalt-sirohydrochlorin + 2 H+ (R05807, EC 4.99.1.3). Catalysed by sirohydrochlorin cobaltochelatase: RN83_02595.
Step 4: Cobalt-sirohydrochlorin => Cobalt-factor III. Cobalt-sirohydrochlorin + S-Adenosyl-L-methionine <=> Cobalt-factor III + S-Adenosyl-L-homocysteine (R05808, EC 2.1.1.151). Catalysed by precorrin-2/cobalt-factor-2 C20-methyltransferase: RN83_02580.
Step 5: Cobalt-factor III => Cobalt-precorrin 4. S-Adenosyl-L-methionine + Cobalt-factor III + Reduced acceptor <=> S-Adenosyl-L-homocysteine + Cobalt-precorrin 4 + Acceptor (R11580, EC 2.1.1.272). Catalysed by cobalt-precorrin 5A hydrolase / cobalt-factor III methyltransferase / precorrin-3B C17-methyltransferase: RN83_02590.
Step 6: Cobalt-precorrin 4 => Cobalt-precorrin 5A. Cobalt-precorrin 4 + S-Adenosyl-L-methionine <=> Cobalt-precorrin 5A + S-Adenosyl-L-homocysteine (R05810, EC 2.1.1.271). Catalysed by precorrin-4/cobalt-precorrin-4 C11-methyltransferase: RN83_02585.
Step 7: Cobalt-precorrin 5A => Cobalt-precorrin 5B. Cobalt-precorrin 5A + H2O <=> Cobalt-precorrin 5B + Acetaldehyde (R07772, EC 3.7.1.12). Catalysed by cobalt-precorrin 5A hydrolase / cobalt-factor III methyltransferase / precorrin-3B C17-methyltransferase: RN83_02590.
Step 8: Cobalt-precorrin 5B => Cobalt-precorrin 6. Reaction R07773. No gene is listed for this step.
Step 9: Cobalt-precorrin 6 => Cobalt-dihydro-precorrin 6. Cobalt-precorrin 6 + NADH + H+ <=> Cobalt-dihydro-precorrin 6 + NAD+ (R05812, EC 1.3.1.106). Catalysed by precorrin-6A/cobalt-precorrin-6A reductase: RN83_02680.
Step 10: Cobalt-dihydro-precorrin 6 => Cobalt-precorrin 7. Cobalt-dihydro-precorrin 6 + S-Adenosyl-L-methionine <=> Cobalt-precorrin 7 + S-Adenosyl-L-homocysteine + CO2 (R07774, EC 2.1.1.196). Catalysed by precorrin-6B C5,15-methyltransferase / cobalt-precorrin-6B C5,C15-methyltransferase: RN83_02660.
Step 11: Cobalt-precorrin 7 => Cobalt-precorrin 8. Cobalt-precorrin 7 + S-Adenosyl-L-methionine <=> Cobalt-precorrin 8 + S-Adenosyl-L-homocysteine (R07775, EC 2.1.1.289). Catalysed by precorrin-6B C5,15-methyltransferase / cobalt-precorrin-6B C5,C15-methyltransferase: RN83_02660.
Step 12: Cobalt-precorrin 8 <=> Cobyrinate (R05814, EC 5.4.99.60). Catalysed by precorrin-8X/cobalt-precorrin-8 methylmutase: cobH (RN83_02630).
Step 13: Cobyrinate => Cob(II)yrinate a,c diamide. Cobyrinate + 2 L-Glutamine + 2 ATP + 2 H2O <=> Cob(II)yrinate a,c diamide + 2 L-Glutamate + 2 ADP + 2 Orthophosphate (R05815, EC 6.3.5.11). Catalysed by cobyrinic acid a,c-diamide synthase: RN83_02670.

## Cobalamin biosynthesis, aerobic, uroporphyrinogen III => precorrin 2 => cobyrinate a,c-diamide (module M00925, partly present)
Step 1: Uroporphyrinogen III => Precorrin 2. Reaction R03194 (RN83_02675, RN83_02080), as in step 1 of module M00924.
Step 2: Precorrin 2 => Precorrin 3A. S-Adenosyl-L-methionine + Precorrin 2 <=> S-Adenosyl-L-homocysteine + Precorrin 3A + H+ (R03948, EC 2.1.1.130). Catalysed by precorrin-2/cobalt-factor-2 C20-methyltransferase: RN83_02580.
Step 3: Precorrin 3A => Precorrin 3B. Reaction R05217. No gene is listed for this step.
Step 4: Precorrin 3B => Precorrin 4. S-Adenosyl-L-methionine + Precorrin 3B <=> S-Adenosyl-L-homocysteine + Precorrin 4 (R05180, EC 2.1.1.131). Catalysed by cobalt-precorrin 5A hydrolase / cobalt-factor III methyltransferase / precorrin-3B C17-methyltransferase: RN83_02590.
Step 5: Precorrin 4 => Precorrin 5. S-Adenosyl-L-methionine + Precorrin 4 <=> S-Adenosyl-L-homocysteine + Precorrin 5 (R05181, EC 2.1.1.133). Catalysed by precorrin-4/cobalt-precorrin-4 C11-methyltransferase: RN83_02585.
Step 6: Precorrin 5 => Precorrin 6X. Precorrin 6X + Acetate + S-Adenosyl-L-homocysteine <=> Precorrin 5 + S-Adenosyl-L-methionine + H2O (R05219, EC 2.1.1.152). Catalysed by precorrin-6A synthase: RN83_09890.
Step 7: Precorrin 6X => Precorrin 6Y. Precorrin 6Y + NADP+ <=> Precorrin 6X + NADPH + H+ (R05150, EC 1.3.1.54). Catalysed by precorrin-6A/cobalt-precorrin-6A reductase: RN83_02680.
Step 8: Precorrin 6Y => Precorrin 8X. 2 S-Adenosyl-L-methionine + Precorrin 6Y <=> 2 S-Adenosyl-L-homocysteine + Precorrin 8X + CO2 (R05149, EC 2.1.1.132). Catalysed by precorrin-6B C5,15-methyltransferase / cobalt-precorrin-6B C5,C15-methyltransferase: RN83_02660.
Step 9: Precorrin 8X <=> Hydrogenobyrinate (R05177, EC 5.4.99.61). Catalysed by precorrin-8X/cobalt-precorrin-8 methylmutase: cobH.
Step 10: Hydrogenobyrinate => Hydrogenobyrinate a,c diamide. Hydrogenobyrinate + 2 L-Glutamine + 2 ATP + 2 H2O <=> Hydrogenobyrinate a,c diamide + 2 Orthophosphate + 2 L-Glutamate + 2 ADP (R05224, EC 6.3.5.9). Catalysed by cobyrinic acid a,c-diamide synthase: RN83_02670.
Step 11: Hydrogenobyrinate a,c diamide => Cob(II)yrinate a,c diamide. Hydrogenobyrinate a,c diamide + Cobalt ion + ATP + H2O <=> Cob(II)yrinate a,c diamide + Orthophosphate + ADP + H+ (R05227, EC 6.6.1.2). Catalysed by cobaltochelatase CobN: RN83_00940, RN83_04525.

## Heme biosynthesis, plants and bacteria, glutamate => heme (module M00121, partly present)
Step 1: L-Glutamate => L-Glutamyl-tRNA(Glu). tRNA(Glu) + L-Glutamate + ATP <=> L-Glutamyl-tRNA(Glu) + Diphosphate + AMP (R05578, EC 6.1.1.17). Catalysed by glutamyl-tRNA synthetase: RN83_07350, RN83_09635.
Step 2: L-Glutamyl-tRNA(Glu) => (S)-4-Amino-5-oxopentanoate. L-Glutamyl-tRNA(Glu) + NADPH + H+ <=> (S)-4-Amino-5-oxopentanoate + tRNA(Glu) + NADP+ (R04109, EC 1.2.1.70). Catalysed by glutamyl-tRNA reductase: RN83_02010.
Step 3: (S)-4-Amino-5-oxopentanoate => 5-Aminolevulinate. 5-Aminolevulinate <=> (S)-4-Amino-5-oxopentanoate (R02272, EC 5.4.3.8). Catalysed by glutamate-1-semialdehyde 2,1-aminomutase: RN83_01980.
Step 4: 5-Aminolevulinate => Porphobilinogen. 2 5-Aminolevulinate <=> Porphobilinogen + 2 H2O (R00036, EC 4.2.1.24). Catalysed by porphobilinogen synthase: RN83_01985.
Step 5: Porphobilinogen => Hydroxymethylbilane. 4 Porphobilinogen + H2O <=> Hydroxymethylbilane + 4 Ammonia (R00084, EC 2.5.1.61). Catalysed by hydroxymethylbilane synthase: RN83_01995.
Step 6: Hydroxymethylbilane => Uroporphyrinogen III. Hydroxymethylbilane <=> Uroporphyrinogen III + H2O (R03165, EC 4.2.1.75). Catalysed by uroporphyrinogen-III synthase: RN83_01990; uroporphyrinogen III methyltransferase / synthase: RN83_02080.
Step 7: Uroporphyrinogen III => Coproporphyrinogen III. Uroporphyrinogen III <=> Coproporphyrinogen III + 4 CO2 (R03197, EC 4.1.1.37). Catalysed by uroporphyrinogen decarboxylase: RN83_02005.
Step 8: Coproporphyrinogen III => Protoporphyrinogen IX. Reaction R03220 or R06895. No gene is listed for this step.
Step 9: Protoporphyrinogen IX => Protoporphyrin. Protoporphyrinogen IX + 3 Oxygen <=> Protoporphyrin + 3 Hydrogen peroxide (R03222, EC 1.3.3.4). Catalysed by protoporphyrinogen/coproporphyrinogen III oxidase: RN83_02000, RN83_10685.
Step 10: Protoporphyrin => Heme. Protoporphyrin + Fe2+ <=> Heme + 2 H+ (R00310, EC 4.98.1.1). Catalysed by protoporphyrin/coproporphyrin ferrochelatase: RN83_02015.

## Riboflavin biosynthesis, plants and bacteria, GTP => riboflavin/FMN/FAD (module M00125, partly present)
Step 1: GTP => 2,5-Diamino-6-(5-phospho-D-ribosylamino)pyrimidin-4(3H)-one. GTP + 4 H2O <=> Formate + 2,5-Diamino-6-(5-phospho-D-ribosylamino)pyrimidin-4(3H)-one + 2 Orthophosphate (R00425, EC 3.5.4.25). Catalysed by 3,4-dihydroxy 2-butanone 4-phosphate synthase / GTP cyclohydrolase II: RN83_09075.
Step 2: 2,5-Diamino-6-(5-phospho-D-ribosylamino)pyrimidin-4(3H)-one => 5-Amino-6-(5'-phosphoribosylamino)uracil. 2,5-Diamino-6-(5-phospho-D-ribosylamino)pyrimidin-4(3H)-one + H2O <=> 5-Amino-6-(5'-phosphoribosylamino)uracil + Ammonia (R03459, EC 3.5.4.26). Catalysed by diaminohydroxyphosphoribosylaminopyrimidine deaminase / 5-amino-6-(5-phosphoribosylamino)uracil reductase: RN83_09085.
Step 3: 5-Amino-6-(5'-phosphoribosylamino)uracil => 5-Amino-6-(5'-phospho-D-ribitylamino)uracil. 5-Amino-6-(5'-phospho-D-ribitylamino)uracil + NADP+ <=> 5-Amino-6-(5'-phosphoribosylamino)uracil + NADPH + H+ (R03458, EC 1.1.1.193). Catalysed by diaminohydroxyphosphoribosylaminopyrimidine deaminase / 5-amino-6-(5-phosphoribosylamino)uracil reductase: RN83_09085.
Step 4: 5-Amino-6-(5'-phospho-D-ribitylamino)uracil => 5-Amino-6-(1-D-ribitylamino)uracil. Reaction R07280. No gene is listed for this step.
Step 5: New starting compound: D-Ribulose 5-phosphate => L-3,4-Dihydroxybutan-2-one 4-phosphate. D-Ribulose 5-phosphate <=> L-3,4-Dihydroxybutan-2-one 4-phosphate + Formate (R07281, EC 4.1.99.12). Catalysed by 3,4-dihydroxy 2-butanone 4-phosphate synthase / GTP cyclohydrolase II: RN83_09075.
Step 6: 5-Amino-6-(1-D-ribitylamino)uracil + L-3,4-Dihydroxybutan-2-one 4-phosphate => 6,7-Dimethyl-8-(D-ribityl)lumazine. 5-Amino-6-(1-D-ribitylamino)uracil + L-3,4-Dihydroxybutan-2-one 4-phosphate <=> 6,7-Dimethyl-8-(D-ribityl)lumazine + 2 H2O + Orthophosphate (R04457, EC 2.5.1.78). Catalysed by 6,7-dimethyl-8-ribityllumazine synthase: RN83_09070.
Step 7: 6,7-Dimethyl-8-(D-ribityl)lumazine => Riboflavin. 2 6,7-Dimethyl-8-(D-ribityl)lumazine <=> Riboflavin + 5-Amino-6-(1-D-ribitylamino)uracil (R00066, EC 2.5.1.9). Catalysed by riboflavin synthase: RN83_09080.
Step 8: Riboflavin => FMN. ATP + Riboflavin <=> ADP + FMN (R00549, EC 2.7.1.26). Catalysed by riboflavin kinase / FMN adenylyltransferase: RN83_07840; riboflavin kinase / FMN hydrolase: RN83_00735.
Step 9: FMN => FAD. ATP + FMN <=> Diphosphate + FAD (R00161, EC 2.7.7.2). Catalysed by riboflavin kinase / FMN adenylyltransferase: RN83_07840.

## Heme biosynthesis, bacteria, glutamyl-tRNA => coproporphyrin III => heme (module M00926, partly present)
Step 1: L-Glutamyl-tRNA(Glu) => (S)-4-Amino-5-oxopentanoate. Reaction R04109 (RN83_02010), as in step 2 of module M00121.
Step 2: (S)-4-Amino-5-oxopentanoate => 5-Aminolevulinate. Reaction R02272 (RN83_01980), as in step 3 of module M00121.
Step 3: 5-Aminolevulinate => Porphobilinogen. Reaction R00036 (RN83_01985), as in step 4 of module M00121.
Step 4: Porphobilinogen => Hydroxymethylbilane. Reaction R00084 (RN83_01995), as in step 5 of module M00121.
Step 5: Hydroxymethylbilane => Uroporphyrinogen III. Reaction R03165 (RN83_01990, RN83_02080), as in step 6 of module M00121.
Step 6: Uroporphyrinogen III => Coproporphyrinogen III. Reaction R03197 (RN83_02005), as in step 7 of module M00121.
Step 7: Coproporphyrinogen III => Coproporphyrin III. Coproporphyrinogen III + 3 Oxygen <=> Coproporphyrin III + 3 Hydrogen peroxide (R04178, EC 1.3.3.15). Catalysed by protoporphyrinogen/coproporphyrinogen III oxidase: RN83_02000, RN83_10685.
Step 8: Coproporphyrin III => Fe-coproporphyrin III. Fe-coproporphyrin III + 2 H+ <=> Coproporphyrin III + Fe2+ (R11329, EC 4.99.1.9). Catalysed by protoporphyrin/coproporphyrin ferrochelatase: RN83_02015.
Step 9: Fe-coproporphyrin III => Heme. Reaction R11522. No gene is listed for this step.

## De novo pyrimidine biosynthesis, glutamine (+ PRPP) => UMP (module M00051, partly present)
Step 1: L-Glutamine => Carbamoyl phosphate. 2 ATP + L-Glutamine + HCO3- + H2O <=> 2 ADP + Orthophosphate + L-Glutamate + Carbamoyl phosphate (R00575, EC 6.3.5.5). Catalysed by carbamoyl-phosphate synthase large subunit: RN83_05360; carbamoyl-phosphate synthase small subunit: RN83_05355.
Step 2: Carbamoyl phosphate => N-Carbamoyl-L-aspartate. Carbamoyl phosphate + L-Aspartate <=> Orthophosphate + N-Carbamoyl-L-aspartate (R01397, EC 2.1.3.2). Catalysed by aspartate carbamoyltransferase catalytic subunit: RN83_05345.
Step 3: N-Carbamoyl-L-aspartate => (S)-Dihydroorotate. (S)-Dihydroorotate + H2O <=> N-Carbamoyl-L-aspartate (R01993, EC 3.5.2.3). Catalysed by dihydroorotase: RN83_05350.
Step 4: (S)-Dihydroorotate => Orotate. (S)-Dihydroorotate + Fumarate <=> Orotate + Succinate (R01867, EC 1.3.98.1). Catalysed by dihydroorotate dehydrogenase (fumarate): RN83_01250. Alternatively: (S)-Dihydroorotate + NAD+ <=> Orotate + H+ + NADH (R01869, EC 1.3.1.14). Catalysed by dihydroorotate dehydrogenase electron transfer subunit: RN83_05365; dihydroorotate dehydrogenase (NAD+) catalytic subunit: RN83_05370.
Step 5: Orotate + 5-Phospho-alpha-D-ribose 1-diphosphate => Orotidine 5'-phosphate. Orotidine 5'-phosphate + Diphosphate <=> Orotate + 5-Phospho-alpha-D-ribose 1-diphosphate (R01870, EC 2.4.2.10). Catalysed by orotate phosphoribosyltransferase: RN83_05380.
Step 6: Orotidine 5'-phosphate => UMP. Orotidine 5'-phosphate <=> UMP + CO2 (R00965, EC 4.1.1.23). Catalysed by orotidine-5'-phosphate decarboxylase: RN83_05375.

## Menaquinone biosynthesis, chorismate (+ polyprenyl-PP) => menaquinol (module M00116, partly present)
Step 1: Chorismate <=> Isochorismate (R01717, EC 5.4.4.2). Catalysed by menaquinone-specific isochorismate synthase: RN83_04885, RN83_09980.
Step 2: Isochorismate => 2-Succinyl-5-enolpyruvyl-6-hydroxy-3-cyclohexene-1-carboxylate. Isochorismate + 2-Oxoglutarate <=> 2-Succinyl-5-enolpyruvyl-6-hydroxy-3-cyclohexene-1-carboxylate + CO2 (R08165, EC 2.2.1.9). Catalysed by 2-succinyl-5-enolpyruvyl-6-hydroxy-3-cyclohexene-1-carboxylate synthase: RN83_04880.
